AGORA2 Escherichia coli O104 H4 str 11 4522: Ascorbate and aldarate metabolism
Organism: Escherichia coli O104 H4 str 11 4522
8 reactions and 10 genes.

1. 2-Dehydro-3-deoxy-L-arabinonate hydro-lyase, EC 4.2.1.43
   2-Dehydro-3-deoxy-L-pentonate → 2,5-Dioxopentanoate + H2O  (cytosol)
   Genes: WP_000048190.1 or EUIG_RS21730

2. L-ascorbate 6-phosphate lactonase, EC 3.1.1.-
   L-ascorbate-6-phosphate + H2O → 3-keto-L-gulonate-6-phosphate + H+  (cytosol)
   Genes: EUIG_RS10385

3. galactarate dehydratase, EC 4.2.1.42
   D-Galactarate → 5-Dehydro-4-deoxy-D-glucarate + H2O  (cytosol)
   Genes: EUIG_RS16120 or (WP_001226604.1 or EUIG_RS12555)

4. 5-dehydro-4-deoxyglucarate aldolase, EC 4.1.2.20
   5-Dehydro-4-deoxy-D-glucarate → 2-Hydroxy-3-oxopropanoate + Pyruvate  (cytosol)
   Genes: EUIG_RS16130

5. 2-dehydro-3-deoxyglucarate aldolase (EC 4.1.2.20)
   2-Hydroxy-3-oxopropanoate + Pyruvate ⇌ 2-Dehydro-3-deoxy-D-glucarate  (cytosol)
   Genes: EUIG_RS16130

6. glucarate dehydratase, EC 4.2.1.40
   D-glucarate(2-) → 5-Dehydro-4-deoxy-D-glucarate + H2O  (cytosol)
   Genes: WP_000098237.1 or EUIG_RS18185

7. D-glucarate hydro-lyase, EC 4.2.1.40
   D-glucarate(2-) → 2-Dehydro-3-deoxy-D-glucarate + H2O  (cytosol)
   Genes: EUIG_RS18185 or WP_000098237.1

8. L-Gulono-1,4-lactone lactonohydrolase
   L-gulono-1,4-lactone + H2O ⇌ L-gulonate + H+  (cytosol)
   Genes: WP_000635545.1